Path2Models BMID000000141751: Selenocompound metabolism
Organism: Propionibacterium acnes (strain SK137)
6 reactions and 4 genes.
The model assigns no subsystems; reactions are grouped by the KEGG pathway of their KEGG reaction, so a group may be only a fragment of its pathway. Arrows are two-way because the pipeline did not curate directions.

reaction | equation | compartment | EC | gene rule | PMID
MNXR15372_i: Hydrogen selenide:NADP+ oxidoreductase | 2 H(+) + 3 H2O + 3 NADP(+) + hydrogen selenide ⇌ 5 H(+) + selenous acid + 3 NADPH | intracellular | 1.8.1.2, 1.8.1.9 | HMPREF0675_5387 | -
MNXR59708_i: Selenomethionine:tRNAMet ligase (AMP-forming) | diphosphate(3-) + AMP + Sem-tRNA(Met) ⇌ L-selenomethionine + ATP + tRNA(Met) | intracellular | 6.1.1.10 | HMPREF0675_4781 | -
MNXR61122_i: 5-methyltetrahydropteroyltri-L-glutamate:L-selenohomocysteine Se-methyltransferase | 5 H(+) + L-selenomethionine + tetrahydropteroyltri-L-glutamate(4-) ⇌ 5 H(+) + selenohomocysteine + 5-methyltetrahydropteroyltri-L-glutamate(4-) | intracellular | 2.1.1.13, 2.1.1.14 | MetaCyc_GHRZ_1170_MONOMER | -
MNXR57189_i: L-selenocysteine selenide-lyase (L-alanine-forming) | H(+) + L-alanine zwitterion + an oxidized electron acceptor + hydrogen selenide ⇌ AH2 + L-selenocysteine zwitterion | intracellular | 4.4.1.16 | HMPREF0675_4612 | -
MNXR61123_i: Se-methyl-L-selenocysteine methaneselenol-lyase (deaminating; pyruvate-forming) | H2O + Se-methyl-L-selenocysteine zwitterion ⇌ NH4(+) + pyruvate + methylselenol | intracellular | 4.4.1.16 | HMPREF0675_4612 | -
MNXR61128_i: methaneselenol:NADP+ oxidoreductase | 2 H2O + 2 NADP(+) + methylselenol ⇌ 2 H(+) + Methylselenic acid + 2 NADPH | intracellular | 1.8.1.9 | HMPREF0675_5387 | -

Genes: HMPREF0675_5387, HMPREF0675_4781, HMPREF0675_4612, MetaCyc_GHRZ_1170_MONOMER